# Carbon metabolism - Actinobacillus lignieresii
KEGG pathway alig01200
Organism: Actinobacillus lignieresii (Prokaryotes > Bacteria > other Gammaproteobacteria > Actinobacillus)
Derived from the reference map by orthology, which does not show that the pathway is active here.
Class: Pathway map

Carbon metabolism is the most basic aspect of life. This map presents an overall view of central carbon metabolism, where the number of carbons is shown for each compound denoted by a circle, excluding a cofactor (CoA, CoM, THF, or THMPT) that is replaced by an asterisk. The map contains carbon utilization pathways of glycolysis (map00010), pentose phosphate pathway (map00030), and citrate cycle (map00020), and six known carbon fixation pathways (map00710 and map00720) as well as some pathways of methane metabolism (map00680). The six carbon fixation pathways are: (1) reductive pentose phosphate cycle (Calvin cycle) in plants and cyanobacteria that perform oxygenic photosynthesis, (2) reductive citrate cycle in photosynthetic green sulfur bacteria and some chemolithoautotrophs, (3) 3-hydroxypropionate bi-cycle in photosynthetic green nonsulfur bacteria, two variants of 4-hydroxybutyrate pathways in Crenarchaeota called (4) hydroxypropionate-hydroxybutyrate cycle and (5) dicarboxylate-hydroxybutyrate cycle, and (6) reductive acetyl-CoA pathway in methanogenic bacteria.

## Pentose phosphate pathway (Pentose phosphate cycle) (module M00004, complete in this genome)
1) beta-D-Glucose 6-phosphate => D-Glucono-1,5-lactone 6-phosphate. beta-D-Glucose 6-phosphate + NADP+ <=> D-Glucono-1,5-lactone 6-phosphate + NADPH + H+ (R02736, EC 1.1.1.363, 1.1.1.49). Catalysed by glucose-6-phosphate 1-dehydrogenase: zwf (NCTC10568_01624). Alternatively: beta-D-Glucose 6-phosphate + NAD+ <=> D-Glucono-1,5-lactone 6-phosphate + NADH + H+ (R10907, EC 1.1.1.363). Catalysed by glucose-6-phosphate 1-dehydrogenase: zwf.
2) D-Glucono-1,5-lactone 6-phosphate => 6-Phospho-D-gluconate. D-Glucono-1,5-lactone 6-phosphate + H2O <=> 6-Phospho-D-gluconate (R02035, EC 3.1.1.31). Catalysed by 6-phosphogluconolactonase: nagB1 (NCTC10568_01623).
3) 6-Phospho-D-gluconate => D-Ribulose 5-phosphate. 6-Phospho-D-gluconate + NADP+ <=> D-Ribulose 5-phosphate + CO2 + NADPH + H+ (R01528, EC 1.1.1.44). Catalysed by 6-phosphogluconate dehydrogenase: gnd (NCTC10568_01620). Alternatively: 6-Phospho-D-gluconate + NAD+ <=> D-Ribulose 5-phosphate + CO2 + NADH + H+ (R10221, EC 1.1.1.343). Catalysed by 6-phosphogluconate dehydrogenase: gnd.
4) D-Ribulose 5-phosphate <=> D-Xylulose 5-phosphate (R01529, EC 5.1.3.1). Catalysed by ribulose-phosphate 3-epimerase: rpe (NCTC10568_02199).
5) From the product of step 3: D-Ribulose 5-phosphate <=> D-Ribose 5-phosphate. D-Ribose 5-phosphate <=> D-Ribulose 5-phosphate (R01056, EC 5.3.1.6). Catalysed by ribose 5-phosphate isomerase A: rpiA (NCTC10568_01774).
6) D-Ribose 5-phosphate + D-Xylulose 5-phosphate <=> Sedoheptulose 7-phosphate + D-Glyceraldehyde 3-phosphate. Sedoheptulose 7-phosphate + D-Glyceraldehyde 3-phosphate <=> D-Ribose 5-phosphate + D-Xylulose 5-phosphate (R01641, EC 2.2.1.1). Catalysed by transketolase: tktA (NCTC10568_00319).
7) Sedoheptulose 7-phosphate + D-Glyceraldehyde 3-phosphate <=> D-Erythrose 4-phosphate + D-Fructose 6-phosphate (R08575, EC 2.2.1.2). Catalysed by transaldolase: mipB (NCTC10568_00066).
8) D-Erythrose 4-phosphate + D-Xylulose 5-phosphate <=> D-Fructose 6-phosphate + D-Glyceraldehyde 3-phosphate. D-Fructose 6-phosphate + D-Glyceraldehyde 3-phosphate <=> D-Erythrose 4-phosphate + D-Xylulose 5-phosphate (R01067, EC 2.2.1.1). Catalysed by transketolase: tktA.
9) D-Fructose 6-phosphate <=> alpha-D-Glucose 6-phosphate. alpha-D-Glucose 6-phosphate <=> D-Fructose 6-phosphate (R13199, EC 5.3.1.9). Catalysed by glucose-6-phosphate isomerase: pgi (NCTC10568_01421).
10) alpha-D-Glucose 6-phosphate <=> beta-D-Glucose 6-phosphate (R02739, EC 5.3.1.9). Catalysed by glucose-6-phosphate isomerase: pgi.

## Glycolysis, core module involving three-carbon compounds (module M00002, complete in this genome)
1) Glycerone phosphate <=> D-Glyceraldehyde 3-phosphate. D-Glyceraldehyde 3-phosphate <=> Glycerone phosphate (R01015, EC 5.3.1.1). Catalysed by triosephosphate isomerase (TIM): tpiA (NCTC10568_02321).
2) D-Glyceraldehyde 3-phosphate <=> 3-Phospho-D-glyceroyl phosphate. D-Glyceraldehyde 3-phosphate + Orthophosphate + NAD+ <=> 3-Phospho-D-glyceroyl phosphate + NADH + H+ (R01061, EC 1.2.1.12). Catalysed by glyceraldehyde 3-phosphate dehydrogenase (phosphorylating): gapA (NCTC10568_01083).
3) 3-Phospho-D-glyceroyl phosphate <=> 3-Phospho-D-glycerate. ATP + 3-Phospho-D-glycerate <=> ADP + 3-Phospho-D-glyceroyl phosphate (R01512, EC 2.7.2.3). Catalysed by phosphoglycerate kinase: pgk (NCTC10568_01553).
4) 3-Phospho-D-glycerate <=> 2-Phospho-D-glycerate. 2-Phospho-D-glycerate <=> 3-Phospho-D-glycerate (R01518, EC 5.4.2.11). Catalysed by 2,3-bisphosphoglycerate-dependent phosphoglycerate mutase: gpmA (NCTC10568_00516).
5) 2-Phospho-D-glycerate <=> Phosphoenolpyruvate. 2-Phospho-D-glycerate <=> Phosphoenolpyruvate + H2O (R00658, EC 4.2.1.11). Catalysed by enolase 1/2/3: eno (NCTC10568_01394).
6) Phosphoenolpyruvate => Pyruvate. ATP + Pyruvate <=> ADP + Phosphoenolpyruvate (R00200, EC 2.7.1.40). Catalysed by pyruvate kinase: pykA_1 (NCTC10568_00100), pykA_2 (NCTC10568_00101), pykA_3 (NCTC10568_00215).

## Citrate cycle, second carbon oxidation, 2-oxoglutarate => oxaloacetate (module M00011, complete in this genome)
1) 2-Oxoglutarate + Enzyme N6-(lipoyl)lysine => [Dihydrolipoyllysine-residue succinyltransferase] S-succinyldihydrolipoyllysine. 2-Oxoglutarate + Thiamin diphosphate <=> 3-Carboxy-1-hydroxypropyl-ThPP + CO2 (R00621, EC 1.2.4.2). Catalysed by 2-oxoglutarate dehydrogenase E1 component: sucA (NCTC10568_01056). Then: 3-Carboxy-1-hydroxypropyl-ThPP + Enzyme N6-(lipoyl)lysine <=> [Dihydrolipoyllysine-residue succinyltransferase] S-succinyldihydrolipoyllysine + Thiamin diphosphate (R03316, EC 1.2.4.2). Catalysed by 2-oxoglutarate dehydrogenase E1 component: sucA. Alternatively: 2-Oxoglutarate + Enzyme N6-(lipoyl)lysine <=> [Dihydrolipoyllysine-residue succinyltransferase] S-succinyldihydrolipoyllysine + CO2 (R01700, EC 1.2.4.2). Catalysed by 2-oxoglutarate dehydrogenase E1 component: sucA.
2) [Dihydrolipoyllysine-residue succinyltransferase] S-succinyldihydrolipoyllysine => Succinyl-CoA + Enzyme N6-(dihydrolipoyl)lysine. Succinyl-CoA + Enzyme N6-(dihydrolipoyl)lysine <=> CoA + [Dihydrolipoyllysine-residue succinyltransferase] S-succinyldihydrolipoyllysine (R02570, EC 2.3.1.61). Catalysed by 2-oxoglutarate dehydrogenase E2 component (dihydrolipoamide succinyltransferase): sucB (NCTC10568_01057).
3) Enzyme N6-(dihydrolipoyl)lysine => Enzyme N6-(lipoyl)lysine. Enzyme N6-(dihydrolipoyl)lysine + NAD+ <=> Enzyme N6-(lipoyl)lysine + NADH + H+ (R07618, EC 1.8.1.4). Catalysed by dihydrolipoyl dehydrogenase: lpdA (NCTC10568_00585).
4) Succinyl-CoA <=> Succinate. ATP + Succinate + CoA <=> ADP + Orthophosphate + Succinyl-CoA (R00405, EC 6.2.1.5). Catalysed by succinyl-CoA synthetase alpha subunit: sucD (NCTC10568_01060); succinyl-CoA synthetase beta subunit: sucC (NCTC10568_01059).
5) Succinate <=> Fumarate. Quinone + Succinate <=> Hydroquinone + Fumarate (R02164, EC 1.3.5.1). Catalysed by succinate dehydrogenase flavoprotein subunit: frdA_3 (NCTC10568_01871); succinate dehydrogenase iron-sulfur subunit: frdB (NCTC10568_01870); succinate dehydrogenase subunit C: frdC (NCTC10568_01869); succinate dehydrogenase subunit D: frdD (NCTC10568_01868).
6) Fumarate <=> (S)-Malate. (S)-Malate <=> Fumarate + H2O (R01082, EC 4.2.1.2). Catalysed by fumarate hydratase, class II: fumC (NCTC10568_02133).
7) (S)-Malate => Oxaloacetate. (S)-Malate + NAD+ <=> Oxaloacetate + NADH + H+ (R00342, EC 1.1.1.37). Catalysed by malate dehydrogenase: mdh (NCTC10568_01610). Alternatively: (S)-Malate + Quinone <=> Oxaloacetate + Hydroquinone (R00361, EC 1.1.5.4). Catalysed by malate dehydrogenase (quinone): mqo (NCTC10568_01812).

## Serine biosynthesis, glycerate-3P => serine (module M00020, complete in this genome)
1) 3-Phospho-D-glycerate => 3-Phosphonooxypyruvate. 3-Phospho-D-glycerate + NAD+ <=> 3-Phosphonooxypyruvate + NADH + H+ (R01513, EC 1.1.1.95). Catalysed by D-3-phosphoglycerate dehydrogenase / 2-oxoglutarate reductase: serA (NCTC10568_01775).
2) 3-Phosphonooxypyruvate => O-Phospho-L-serine. O-Phospho-L-serine + 2-Oxoglutarate <=> 3-Phosphonooxypyruvate + L-Glutamate (R04173, EC 2.6.1.52). Catalysed by phosphoserine aminotransferase: serC (NCTC10568_00732).
3) O-Phospho-L-serine => L-Serine. O-Phospho-L-serine + H2O <=> L-Serine + Orthophosphate (R00582, EC 3.1.3.3). Catalysed by phosphoserine phosphatase: serB (NCTC10568_01532).

## Cysteine biosynthesis, serine => cysteine (module M00021, complete in this genome)
1) L-Serine => O-Acetyl-L-serine. L-Serine + Acetyl-CoA <=> O-Acetyl-L-serine + CoA (R00586, EC 2.3.1.30). Catalysed by serine O-acetyltransferase: cysE (NCTC10568_01794).
2) O-Acetyl-L-serine + Hydrogen sulfide => L-Cysteine. O-Acetyl-L-serine + Hydrogen sulfide <=> L-Cysteine + Acetate (R00897, EC 2.5.1.47). Catalysed by cysteine synthase: cysK (NCTC10568_01293).

## Phosphate acetyltransferase-acetate kinase pathway, acetyl-CoA => acetate (module M00579, complete in this genome)
1) Acetyl-CoA <=> Acetyl phosphate. Acetyl-CoA + Orthophosphate <=> CoA + Acetyl phosphate (R00230, EC 2.3.1.8). Catalysed by phosphate acetyltransferase: pta_1 (NCTC10568_00812), pta_2 (NCTC10568_00813).
2) Acetyl phosphate <=> Acetate. ATP + Acetate <=> ADP + Acetyl phosphate (R00315, EC 2.7.2.1). Catalysed by acetate kinase: ackA (NCTC10568_00811).

## Reductive pentose phosphate cycle (Calvin cycle) (module M00165, partly present)
1) CO2 + D-Ribulose 1,5-bisphosphate => 3-Phospho-D-glycerate. Reaction R00024. No gene is listed for this step.
2) 3-Phospho-D-glycerate <=> 3-Phospho-D-glyceroyl phosphate. Reaction R01512 (pgk), as in step 3 of module M00002.
3) 3-Phospho-D-glyceroyl phosphate <=> D-Glyceraldehyde 3-phosphate. Reaction R01061 (gapA), as in step 2 of module M00002.
4) D-Glyceraldehyde 3-phosphate <=> Glycerone phosphate. Reaction R01015 (tpiA), as in step 1 of module M00002.
5) D-Glyceraldehyde 3-phosphate + Glycerone phosphate <=> D-Fructose 1,6-bisphosphate. D-Fructose 1,6-bisphosphate <=> Glycerone phosphate + D-Glyceraldehyde 3-phosphate (R01068, EC 4.1.2.13). Catalysed by fructose-bisphosphate aldolase, class II: fbaA (NCTC10568_01552).
6) D-Fructose 1,6-bisphosphate => D-Fructose 6-phosphate. D-Fructose 1,6-bisphosphate + H2O <=> D-Fructose 6-phosphate + Orthophosphate (R00762, EC 3.1.3.11). Catalysed by fructose-1,6-bisphosphatase II: glpX (NCTC10568_00830); fructose-1,6-bisphosphatase I: fbp (NCTC10568_01738).
7) D-Fructose 6-phosphate + D-Glyceraldehyde 3-phosphate <=> D-Erythrose 4-phosphate + D-Xylulose 5-phosphate. Reaction R01067 (tktA), as in step 8 of module M00004.
8) D-Erythrose 4-phosphate + Glycerone phosphate => Sedoheptulose 1,7-bisphosphate. Sedoheptulose 1,7-bisphosphate <=> Glycerone phosphate + D-Erythrose 4-phosphate (R01829, EC 4.1.2.13). Catalysed by fructose-bisphosphate aldolase, class II: fbaA.
9) From the product of step 7: D-Erythrose 4-phosphate + D-Fructose 6-phosphate <=> Sedoheptulose 7-phosphate + D-Glyceraldehyde 3-phosphate. Reaction R08575 (mipB), as in step 7 of module M00004.
10) From the product of step 8: Sedoheptulose 1,7-bisphosphate => Sedoheptulose 7-phosphate. Reaction R01845. No gene is listed for this step.
11) Sedoheptulose 7-phosphate + D-Glyceraldehyde 3-phosphate <=> D-Ribose 5-phosphate + D-Xylulose 5-phosphate. Reaction R01641 (tktA), as in step 6 of module M00004.
12) D-Ribose 5-phosphate <=> D-Ribulose 5-phosphate. Reaction R01056 (rpiA), as in step 5 of module M00004.
13) From the product of step 11: D-Xylulose 5-phosphate <=> D-Ribulose 5-phosphate. Reaction R01529 (rpe), as in step 4 of module M00004.
14) D-Ribulose 5-phosphate => D-Ribulose 1,5-bisphosphate. Reaction R01523. No gene is listed for this step.

## Formaldehyde assimilation, serine pathway (module M00346, partly present)
1) Glycine => L-Serine. 5,10-Methylenetetrahydrofolate + Glycine + H2O <=> Tetrahydrofolate + L-Serine (R00945, EC 2.1.2.1). Catalysed by glycine hydroxymethyltransferase: glyA (NCTC10568_01333).
2) L-Serine => Hydroxypyruvate. Reaction R00588. No gene is listed for this step.
3) Hydroxypyruvate => D-Glycerate. D-Glycerate + NAD+ <=> Hydroxypyruvate + NADH + H+ (R01388, EC 1.1.1.29). Catalysed by glycerate dehydrogenase: NCTC10568_02439.
4) D-Glycerate => 2-Phospho-D-glycerate. Reaction R08572. No gene is listed for this step.
5) 2-Phospho-D-glycerate <=> Phosphoenolpyruvate. Reaction R00658 (eno), as in step 5 of module M00002.
6) Phosphoenolpyruvate => Oxaloacetate. Orthophosphate + Oxaloacetate <=> H2O + Phosphoenolpyruvate + CO2 (R00345, EC 4.1.1.31). Catalysed by phosphoenolpyruvate carboxylase: ppc (NCTC10568_01184).
7) Oxaloacetate <=> (S)-Malate. Reaction R00342 (mdh), as in step 7 of module M00011.
8) (S)-Malate => L-Malyl-CoA. Reaction R01256. No gene is listed for this step.
9) L-Malyl-CoA <=> Glyoxylate. Reaction R00473. No gene is listed for this step.
10) Glyoxylate => Glycine. Reaction R00588. No gene is listed for this step.

## Semi-phosphorylative Entner-Doudoroff pathway, gluconate => glycerate-3P (module M00308, partly present)
1) D-Gluconic acid => 2-Dehydro-3-deoxy-D-gluconate. Reaction R01538. No gene is listed for this step.
2) 2-Dehydro-3-deoxy-D-gluconate => 2-Dehydro-3-deoxy-6-phospho-D-gluconate. ATP + 2-Dehydro-3-deoxy-D-gluconate <=> ADP + 2-Dehydro-3-deoxy-6-phospho-D-gluconate (R01541, EC 2.7.1.45). Catalysed by 2-dehydro-3-deoxygluconokinase: kdgK (NCTC10568_00281).
3) 2-Dehydro-3-deoxy-6-phospho-D-gluconate <=> D-Glyceraldehyde 3-phosphate + Pyruvate (R05605, EC 4.1.2.14). Catalysed by 2-dehydro-3-deoxyphosphogluconate aldolase / (4S)-4-hydroxy-2-oxoglutarate aldolase: eda (NCTC10568_00282).
4) D-Glyceraldehyde 3-phosphate <=> 3-Phospho-D-glyceroyl phosphate. Reaction R01061 (gapA), as in step 2 of module M00002.
5) 3-Phospho-D-glyceroyl phosphate <=> 3-Phospho-D-glycerate. Reaction R01512 (pgk), as in step 3 of module M00002.

## Further reactions
- Acetyl-CoA => Malonyl-CoA. ATP + Acetyl-CoA + HCO3- <=> ADP + Orthophosphate + Malonyl-CoA (R00742, EC 6.4.1.2). Catalysed by acetyl-CoA carboxylase, biotin carboxylase subunit: accC (NCTC10568_02262); acetyl-CoA carboxylase carboxyl transferase subunit alpha: accA (NCTC10568_01846); acetyl-CoA carboxylase carboxyl transferase subunit beta: accD (NCTC10568_00824); acetyl-CoA carboxylase biotin carboxyl carrier protein: accB (NCTC10568_02261).
- 3-Hydroxypropionyl-CoA => Propenoyl-CoA. 3-Hydroxypropionyl-CoA <=> Propenoyl-CoA + H2O (R03045, EC 4.2.1.17). Catalysed by 3-hydroxyacyl-CoA dehydrogenase / enoyl-CoA hydratase / 3-hydroxybutyryl-CoA epimerase: fadJ (NCTC10568_00408).
- Crotonoyl-CoA <=> (S)-3-Hydroxybutanoyl-CoA. (S)-3-Hydroxybutanoyl-CoA <=> Crotonoyl-CoA + H2O (R03026, EC 4.2.1.17). Catalysed by 3-hydroxyacyl-CoA dehydrogenase / enoyl-CoA hydratase / 3-hydroxybutyryl-CoA epimerase: fadJ.
- (S)-3-Hydroxybutanoyl-CoA <=> Acetoacetyl-CoA. (S)-3-Hydroxybutanoyl-CoA + NAD+ <=> Acetoacetyl-CoA + NADH + H+ (R01975, EC 1.1.1.35). Catalysed by 3-hydroxyacyl-CoA dehydrogenase / enoyl-CoA hydratase / 3-hydroxybutyryl-CoA epimerase: fadJ.
- D-Fructose 6-phosphate => D-Fructose 1,6-bisphosphate. ATP + D-Fructose 6-phosphate <=> ADP + D-Fructose 1,6-bisphosphate (R00756, EC 2.7.1.11). Catalysed by 6-phosphofructokinase 1: pfkA (NCTC10568_01405).
- Hydrogen peroxide => Oxygen. 2 Hydrogen peroxide <=> Oxygen + 2 H2O (R00009, EC 1.11.1.6). Catalysed by catalase: katA (NCTC10568_00315).
- Glycine => Ammonia. Glycine + Tetrahydrofolate + NAD+ <=> 5,10-Methylenetetrahydrofolate + Ammonia + CO2 + NADH + H+ (R01221, EC 1.4.1.27). Catalysed by dihydrolipoyl dehydrogenase: lpdA.
- Formate + Tetrahydrofolate => 10-Formyltetrahydrofolate. Tetrahydrofolate + Formate + ATP <=> ADP + Orthophosphate + 10-Formyltetrahydrofolate (R00943, EC 6.3.4.3). Catalysed by formate--tetrahydrofolate ligase: fhs (NCTC10568_01044).
- 10-Formyltetrahydrofolate => 5,10-Methenyltetrahydrofolate. 5,10-Methenyltetrahydrofolate + H2O <=> 10-Formyltetrahydrofolate + H+ (R01655, EC 3.5.4.9). Catalysed by methylenetetrahydrofolate dehydrogenase (NADP+) / methenyltetrahydrofolate cyclohydrolase: folD (NCTC10568_00394).
- 5,10-Methenyltetrahydrofolate => 5,10-Methylenetetrahydrofolate. 5,10-Methylenetetrahydrofolate + NADP+ <=> 5,10-Methenyltetrahydrofolate + NADPH (R01220, EC 1.5.1.5). Catalysed by methylenetetrahydrofolate dehydrogenase (NADP+) / methenyltetrahydrofolate cyclohydrolase: folD.
- 5,10-Methylenetetrahydrofolate => 5-Methyltetrahydrofolate. 5-Methyltetrahydrofolate + NAD+ <=> 5,10-Methylenetetrahydrofolate + NADH + H+ (R07168, EC 1.5.1.54). Catalysed by methylenetetrahydrofolate reductase (NADH): metF (NCTC10568_00442).
- Oxaloacetate => Phosphoenolpyruvate. ATP + Oxaloacetate <=> ADP + Phosphoenolpyruvate + CO2 (R00341, EC 4.1.1.49). Catalysed by phosphoenolpyruvate carboxykinase (ATP): pckA (NCTC10568_00555).
- (S)-Malate <=> Pyruvate + CO2. (S)-Malate + NADP+ <=> Pyruvate + CO2 + NADPH + H+ (R00216, EC 1.1.1.40). Catalysed by malate dehydrogenase (oxaloacetate-decarboxylating)(NADP+): maeB (NCTC10568_01018).
- Dihydrolipoylprotein => Lipoylprotein. Dihydrolipoylprotein + NAD+ <=> Lipoylprotein + NADH + H+ (R03815, EC 1.8.1.4). Catalysed by dihydrolipoyl dehydrogenase: lpdA.
- D-Ribose 5-phosphate <=> 5-Phospho-alpha-D-ribose 1-diphosphate. ATP + D-Ribose 5-phosphate <=> AMP + 5-Phospho-alpha-D-ribose 1-diphosphate (R01049, EC 2.7.6.1). Catalysed by ribose-phosphate pyrophosphokinase: prsA (NCTC10568_00581).
- Pyruvate => Acetyl-CoA. Pyruvate + CoA + NAD+ <=> Acetyl-CoA + CO2 + NADH + H+ (R00209, EC 1.2.1.104). Catalysed by pyruvate dehydrogenase E1 component: aceE (NCTC10568_00583); dihydrolipoyl dehydrogenase: lpdA; pyruvate dehydrogenase E2 component (dihydrolipoyllysine-residue acetyltransferase): aceF (NCTC10568_00584).
- 2-Oxoglutarate => Succinyl-CoA. 2-Oxoglutarate + CoA + NAD+ <=> Succinyl-CoA + CO2 + NADH + H+ (R08549, EC 1.2.1.105). Catalysed by 2-oxoglutarate dehydrogenase E1 component: sucA; dihydrolipoyl dehydrogenase: lpdA; 2-oxoglutarate dehydrogenase E2 component (dihydrolipoamide succinyltransferase): sucB.
- alpha-D-Glucose 6-phosphate <=> beta-D-Fructose 6-phosphate (R02740, EC 5.3.1.9). Catalysed by glucose-6-phosphate isomerase: pgi.
- L-Serine => Ammonia + Pyruvate. L-Serine <=> Pyruvate + Ammonia (R00220, EC 4.3.1.17, 4.3.1.19). Catalysed by L-serine dehydratase: sdaA (NCTC10568_00439); threonine dehydratase: ilvA (NCTC10568_01772).
- Ammonia => Carbamoyl phosphate. ATP + Ammonia + HCO3- <=> ADP + Carbamoyl phosphate + H2O (R00150, EC 2.7.2.2). Catalysed by carbamate kinase: arcC (NCTC10568_01632).
- Formate => CO2. Formate + NAD+ <=> H+ + CO2 + NADH (R00519, EC 1.17.1.9). Catalysed by formate dehydrogenase iron-sulfur subunit: fdnH (NCTC10568_00399); formate dehydrogenase subunit gamma: fdnI (NCTC10568_00398).
- D-Gluconic acid => 6-Phospho-D-gluconate. ATP + D-Gluconic acid <=> ADP + 6-Phospho-D-gluconate (R01737, EC 2.7.1.12). Catalysed by gluconokinase: gntK (NCTC10568_02031).
- Formaldehyde => Formate. S-Formylglutathione + H2O <=> Formate + Glutathione (R00527, EC 3.1.2.12). Catalysed by S-formylglutathione hydrolase: yeiG (NCTC10568_01508).
- Formaldehyde => Formate. S-(Hydroxymethyl)glutathione + NAD+ <=> S-Formylglutathione + NADH + H+ (R06983, EC 1.1.1.284). Catalysed by S-(hydroxymethyl)glutathione dehydrogenase / alcohol dehydrogenase: adh1 (NCTC10568_01510).

## Modules complete in this genome
- Serine biosynthesis, glycerate-3P => serine (M00020)
- Cysteine biosynthesis, serine => cysteine (M00021)
- Citrate cycle, second carbon oxidation, 2-oxoglutarate => oxaloacetate (M00011)
- Glycolysis, core module involving three-carbon compounds (M00002)
- Pentose phosphate pathway (Pentose phosphate cycle) (M00004)
- PRPP biosynthesis, ribose-5P => PRPP (M00005)
- Pentose phosphate pathway, oxidative phase, glucose-6P => ribulose-5P (M00006)
- Pentose phosphate pathway, non-oxidative phase, fructose-6P => ribose-5P (M00007)
- Phosphate acetyltransferase-acetate kinase pathway, acetyl-CoA => acetate (M00579)
- CAM (Crassulacean acid metabolism), dark (M00168)
- Pyruvate oxidation, pyruvate => acetyl-CoA (M00307)
